Path2Models BMID000000142207: Alanine, aspartate and glutamate metabolism
Organism: Anabaena sp. 90
30 reactions and 26 genes.
The model assigns no subsystems; reactions are grouped by the KEGG pathway of their KEGG reaction, so a group may be only a fragment of its pathway. Arrows are two-way because the pipeline did not curate directions.

1. 5-phosphoribosylamine:diphosphate phospho-alpha-D-ribosyltransferase (glutamate-amidating), EC 2.4.2.14
   H2O + L-glutamine zwitterion + 5-phosphoribosyl diphosphate ⇌ diphosphate(3-) + 5-phosphonato-D-ribosylaminium(1-) + L-glutamate  (intracellular)
   Genes: ANA_C20050

2. hydrogen-carbonate:L-glutamine amido-ligase (ADP-forming, carbamate-phosphorylating), EC 6.3.5.5
   H2O + 2 ATP + L-glutamine zwitterion + bicarbonate ⇌ 2 H(+) + carbamoyl phosphate(2-) + 2 ADP + L-glutamate + phosphate  (intracellular)
   Genes: ANA_C10760 or ANA_C12546

3. carbamoyl-phosphate:L-aspartate carbamoyltransferase, EC 2.1.3.2
   H(+) + N-carbamoyl-L-aspartate(2-) + phosphate ⇌ carbamoyl phosphate(2-) + L-aspartate(1-)  (intracellular)
   Genes: ANA_C10239

4. IMP:L-aspartate ligase (GDP-forming), EC 6.3.4.4
   H(+) + IMP(2-) + L-aspartate(1-) + GTP ⇌ 2 H(+) + GDP(2-) + N(6)-(1,2-dicarboxylatoethyl)-AMP(4-) + phosphate  (intracellular)
   Genes: ANA_C20403

5. N6-(1,2-dicarboxyethyl)AMP AMP-lyase (fumarate-forming), EC 4.3.2.2
   AMP + fumarate(2-) ⇌ N(6)-(1,2-dicarboxylatoethyl)-AMP(4-)  (intracellular)
   Genes: ANA_C13365

6. N-Acetyl-L-aspartate amidohydrolase, EC 3.5.1.15
   H2O + N-acetyl-L-aspartate(2-) ⇌ acetate + L-aspartate(1-)  (intracellular)
   Genes: ANA_C10046

7. L-aspartate:L-glutamine amido-ligase (AMP-forming), EC 6.3.5.4
   H2O + ATP + L-glutamine zwitterion + L-aspartate(1-) ⇌ H(+) + diphosphate(3-) + AMP + L-asparagine zwitterion + L-glutamate  (intracellular)
   Genes: ANA_C12786 or ANA_C12791 or ANA_C12716 or ANA_C12776

8. L-Asparagine amidohydrolase, EC 3.5.1.1, 3.5.1.38, 3.5.5.4
   NH4(+) + L-aspartate(1-) ⇌ L-asparagine zwitterion + H2O  (intracellular)
   Genes: ANA_C12716 or ANA_C12776 or ANA_C12786 or ANA_C12791

9. L-aspartate:ammonia ligase (AMP-forming), EC 6.3.1.1, 6.3.5.4
   H(+) + diphosphate(3-) + AMP + L-asparagine zwitterion ⇌ NH4(+) + ATP + L-aspartate(1-)  (intracellular)
   Genes: ANA_C12716 or ANA_C12776 or ANA_C12786 or ANA_C12791

10. aspartate racemase, EC 5.1.1.13
   D-aspartate(1-) ⇌ L-aspartate(1-)  (intracellular)
   Genes: ANA_C10980

11. L-Aspartic acid:oxygen oxidoreductase (deaminating), EC 1.4.3.15, 1.4.3.16, 1.4.3.2
   H2O + dioxygen + L-aspartate(1-) ⇌ NH4(+) + hydrogen peroxide + oxaloacetate  (intracellular)
   Genes: ANA_C13322

12. L-Aspartate ammonia-lyase, EC 3.5.1.38, 4.3.1.1
   NH4(+) + fumarate(2-) ⇌ L-aspartate(1-)  (intracellular)
   Genes: ANA_C10560

13. L-Aspartate:2-oxoglutarate aminotransferase, EC 2.6.1.1
   oxaloacetate + L-glutamate ⇌ 2-oxoglutarate + L-aspartate(1-)  (intracellular)
   Genes: ANA_C11031

14. L-glutamate:NAD+ oxidoreductase (deaminating), EC 1.4.1.2, 1.4.1.3, 1.4.1.4
   H2O + NAD(+) + L-glutamate ⇌ H(+) + NADH(2-) + NH4(+) + 2-oxoglutarate  (intracellular)
   Genes: ANA_C10452 or ANA_C11031

15. L-Glutamate:NADP+ oxidoreductase (deaminating), EC 1.4.1.13, 1.4.1.2, 1.4.1.3, 1.4.1.4
   H2O + NADP(+) + L-glutamate ⇌ H(+) + NH4(+) + 2-oxoglutarate + NADPH  (intracellular)
   Genes: ANA_C10452 or ANA_C11031

16. L-glutamate:NAD+ oxidoreductase (transaminating), EC 1.4.1.14
   H(+) + NADH(2-) + 2-oxoglutarate + L-glutamine zwitterion ⇌ NAD(+) + 2 L-glutamate  (intracellular)
   Genes: ANA_C10452 or ANA_C11031 or ANA_C12786 or ANA_C12791

17. L-Glutamate:ammonia ligase (ADP-forming), EC 6.3.1.2
   H(+) + L-glutamine zwitterion + ADP + phosphate ⇌ NH4(+) + ATP + L-glutamate  (intracellular)
   Genes: ANA_C12476 or ANA_C13722

18. L-Glutamine amidohydrolase, EC 1.4.1.13, 1.4.7.1, 3.5.1.2, 3.5.1.38, 4.3.3.6, 6.3.5.4, 6.3.5.5
   H2O + L-glutamine zwitterion ⇌ NH4(+) + L-glutamate  (intracellular)
   Genes: ANA_C13722 or ANA_C12476

19. (S)-1-pyrroline-5-carboxylate:NAD+ oxidoreductase, EC 1.5.1.-, 1.5.1.12
   2 H2O + (S)-1-pyrroline-5-carboxylate + NAD(+) ⇌ H(+) + NADH(2-) + L-glutamate  (intracellular)
   Genes: ANA_C12815

20. (S)-1-pyrroline-5-carboxylate:NADP+ oxidoreductase, EC 1.5.1.12
   2 H2O + (S)-1-pyrroline-5-carboxylate + NADP(+) ⇌ H(+) + NADPH + L-glutamate  (intracellular)
   Genes: ANA_C12815

21. L-glutamine:D-fructose-6-phosphate isomerase (deaminating), EC 2.6.1.16
   L-glutamine zwitterion + beta-D-fructofuranose 6-phosphate(2-) ⇌ 2-ammonio-2-deoxy-D-glucopyranose 6-phosphate(1-) + L-glutamate  (intracellular)
   Genes: ANA_C12383 or ANA_C10616

22. L-Glutamate:NADP+ oxidoreductase (transaminating), EC 1.4.1.13
   H(+) + 2-oxoglutarate + L-glutamine zwitterion + NADPH ⇌ NADP(+) + 2 L-glutamate  (intracellular)
   Genes: ANA_C10452 or ANA_C11031 or ANA_C12786 or ANA_C12791

23. L-Alanine:2-oxoglutarate aminotransferase, EC 2.6.1.2
   pyruvate + L-glutamate ⇌ 2-oxoglutarate + L-alanine zwitterion  (intracellular)
   Genes: ANA_C10532 or ANA_C20500 or ANA_C11031

24. L-Alanine:glyoxylate aminotransferase, EC 2.6.1.44
   pyruvate + glycine ⇌ L-alanine zwitterion + glyoxylate  (intracellular)
   Genes: ANA_C10532 or ANA_C20500

25. L-Alanine:NAD+ oxidoreductase (deaminating), EC 1.4.1.1
   H2O + L-alanine zwitterion + NAD(+) ⇌ H(+) + NADH(2-) + NH4(+) + pyruvate  (intracellular)
   Genes: ANA_C20500 or ANA_C10532

26. Succinate-semialdehyde:NAD+ oxidoreductase, EC 1.2.1.16, 1.2.1.24
   2 H(+) + NADH(2-) + succinate(2-) ⇌ 4-oxobutanoate + H2O + NAD(+)  (intracellular)
   Genes: ANA_C12966

27. Succinate-semialdehyde:NADP+ oxidoreductase, EC 1.2.1.16, 1.2.1.79
   2 H(+) + succinate(2-) + NADPH ⇌ 4-oxobutanoate + H2O + NADP(+)  (intracellular)
   Genes: ANA_C12966

28. L-alanine:oxaloacetate aminotransferase, EC 2.6.1.12
   pyruvate + L-aspartate(1-) ⇌ L-alanine zwitterion + oxaloacetate  (intracellular)
   Genes: ANA_C10532 or ANA_C20500

29. L-Citrulline:L-aspartate ligase (AMP-forming), EC 6.3.4.5
   H(+) + diphosphate(3-) + AMP + (N(omega)-L-arginino)succinate(1-) ⇌ L-citrulline zwitterion + ATP + L-aspartate(1-)  (intracellular)
   Genes: ANA_C11537

30. 2-(Nomega-L-arginino)succinate arginine-lyase (fumarate-forming), EC 4.3.2.1
   L-argininium(1+) + fumarate(2-) ⇌ (N(omega)-L-arginino)succinate(1-)  (intracellular)
   Genes: ANA_C11918

Genes: ANA_C20050, ANA_C13365, ANA_C20403, ANA_C10760, ANA_C12546, ANA_C10239, ANA_C10046, ANA_C12786, ANA_C12791, ANA_C12716, ANA_C12776, ANA_C10980, ANA_C13322, ANA_C11031, ANA_C11537, ANA_C10560, ANA_C11918, ANA_C10532, ANA_C20500, ANA_C12966, ANA_C10452, ANA_C12476, ANA_C13722, ANA_C12815, ANA_C12383, ANA_C10616